A KEGG organism pathway
Organism: Pteropus vampyrus (Indian flying fox) (Eukaryotes > Animals > Mammals > Chiroptera)
The steps and any description are KEGG's general ones. This genome's genes are matched to them by orthology.

Interactions and regulation (reference wiring, genes placed by orthology)
  120590273 [OLFR]/120600774 [OLFR] activates GNAL/GNB1/GNG7.
  GNAL/GNB1/GNG7 activates ADCY3.
  ADCY3 activates 3',5'-Cyclic AMP.
  3',5'-Cyclic AMP activates CNGA2/CNGA4/CNGB1.
  Calcium cation activates ANO2.
  Calcium cation activates NCALD by binding.
  NCALD activates GUCY2D/120590531 [GUCY2D_E].
  GUCY2D/120590531 [GUCY2D_E] activates 3',5'-Cyclic GMP.
  3',5'-Cyclic GMP activates PRKG1/PRKG2 and CNGA3.
  GRK2/GRK3 inhibits 120590273 [OLFR]/120600774 [OLFR] by phosphorylation.
  3',5'-Cyclic AMP activates PRKACB/PRKACA.
  PRKACB/PRKACA inhibits 120590273 [OLFR]/120600774 [OLFR] by phosphorylation.
  ARRB1/ARRB2 inhibits 120590273 [OLFR]/120600774 [OLFR] by phosphorylation.
  RGS2 inhibits ADCY3.
  3',5'-Cyclic GMP activates PDE2A.
  Calcium cation activates CALML4 group (CALML4, CALM3, CALM1, CALM2, 120608993 [CALM]) by binding.
  CALML4 group inhibits CNGA2/CNGA4/CNGB1.
  CALML4 group activates CAMK2A group (CAMK2A, CAMK2D, CAMK2B, CAMK2G) and PDE1A/PDE1B/PDE1C.
  CAMK2A group inhibits ADCY3 by phosphorylation.

Genes
  GRK2 (120584771): beta-adrenergic receptor kinase 1 isoform X1 [K00910; EC 2.7.11.15]
  GRK3 (120601990): beta-adrenergic receptor kinase 2 isoform X1 [K00910; EC 2.7.11.15]
  CALML4 (120604475): calmodulin-like protein 4 isoform X1 [K02183]
  120608993: calmodulin-alpha-like isoform X1 [K02183]
  CALM3 (120617886): calmodulin-3 [K02183]
  CALM1 (120619605): calmodulin-1 [K02183]
  CALM2 (120621675): calmodulin-2 isoform X1 [K02183]
  120590273: olfactory receptor 51E2 isoform X1 [K04257]
  120600774: olfactory receptor 9I1 [K04257]
  PRKACB (120583269): cAMP-dependent protein kinase catalytic subunit beta isoform X1 [K04345; EC 2.7.11.11]
  PRKACA (120618485): cAMP-dependent protein kinase catalytic subunit alpha [K04345; EC 2.7.11.11]
  ARRB1 (120590357): beta-arrestin-1 isoform X1 [K04439]
  ARRB2 (120607869): beta-arrestin-2 isoform X1 [K04439]
  CAMK2A (120581548): calcium/calmodulin-dependent protein kinase type II subunit alpha [K04515; EC 2.7.11.17]
  CAMK2D (120589350): calcium/calmodulin-dependent protein kinase type II subunit delta [K04515; EC 2.7.11.17]
  CAMK2B (120589558): calcium/calmodulin-dependent protein kinase type II subunit beta isoform X1 [K04515; EC 2.7.11.17]
  CAMK2G (120609540): calcium/calmodulin-dependent protein kinase type II subunit gamma isoform X1 [K04515; EC 2.7.11.17]
  GNB1 (120614112): guanine nucleotide-binding protein G(I)/G(S)/G(T) subunit beta-1 [K04536]
  GNG7 (120583739): guanine nucleotide-binding protein G(I)/G(S)/G(O) subunit gamma-7 isoform X1 [K04543]
  GNAL (120588796): guanine nucleotide-binding protein G(olf) subunit alpha isoform X1 [K04633]
  CNGA2 (120611498): cyclic nucleotide-gated olfactory channel [K04949]
  CNGA3 (120610231): cyclic nucleotide-gated cation channel alpha-3 [K04950]
  CNGA4 (120590248): cyclic nucleotide-gated cation channel alpha-4 isoform X1 [K04951]
  CNGB1 (120617388): cyclic nucleotide-gated cation channel beta-1 [K04952]
  SLC8A2 (120594175): sodium/calcium exchanger 2 isoform X1 [K05849]
  SLC8A3 (120612798): sodium/calcium exchanger 3 isoform X1 [K05849]
  SLC8A1 (120621736): sodium/calcium exchanger 1 isoform X1 [K05849]
  PRKG1 (120609370): cGMP-dependent protein kinase 1 isoform X1 [K07376; EC 2.7.11.12]
  ADCY3 (120621545): LOW QUALITY PROTEIN: adenylate cyclase type 3 [K08043; EC 4.6.1.1]
  GUCY2D (120589911): retinal guanylyl cyclase 1 [K12321; EC 4.6.1.2]
  120590531: guanylate cyclase 2D/E [K12321; EC 4.6.1.2]
  SLC24A4 (120619623): solute carrier family 24 (sodium/potassium/calcium exchanger), member 4 [K13752]
  PDE1A (120596832): calcium/calmodulin-dependent 3',5'-cyclic nucleotide phosphodiesterase 1A isoform X1 [K13755; EC 3.1.4.17]
  PDE1B (120602119): calcium/calmodulin-dependent 3',5'-cyclic nucleotide phosphodiesterase 1B isoform X1 [K13755; EC 3.1.4.17]
  PDE1C (120602419): calcium/calmodulin-dependent 3',5'-cyclic nucleotide phosphodiesterase 1C isoform X1 [K13755; EC 3.1.4.17]
  RGS2 (120619159): regulator of G-protein signaling 2 [K18154]
  PDE2A (120590307): cGMP-dependent 3',5'-cyclic phosphodiesterase isoform X1 [K18283; EC 3.1.4.17]
  PRKG2 (120588263): cGMP-dependent protein kinase 2 isoform X1 [K19477; EC 2.7.11.12]
  ANO2 (120611626): anoctamin-2 [K19497]
  NCALD (120595623): neurocalcin-delta [K19695]

The pathway described above: Olfactory transduction - Pteropus vampyrus (Indian flying fox)
KEGG pathway pgig04740
Class: Organismal Systems > Sensory system
